Cardiolipin Biosynthesis CL(20:3(11Z,14Z,17Z)/20:2(11Z,14Z)/22:5(4Z,7Z,10Z,13Z,16Z)/18:4(6Z,9Z,12Z,15Z)) (SMP0329916)

Organism: Mus musculus
Category: Metabolite Pathway / Metabolic

Summary
Cardiolipin (CL) is an important component of the inner mitochondrial membrane where it constitutes about 20% of the total lipid composition. It is essential for the optimal function of numerous enzymes that are involved in mitochondrial energy metabolism (Wikipedia). Cardiolipin biosynthesis occurs mainly in the mitochondria, but there also exists an alternative synthesis route for CDP-diacylglycerol that takes place in the endoplasmic reticulum. This second route may supplement this pathway. All membrane-localized enzymes are coloured dark green in the image. First, dihydroxyacetone phosphate (or glycerone phosphate) from glycolysis is used by the cytosolic enzyme glycerol-3-phosphate dehydrogenase [NAD(+)] to synthesize sn-glycerol 3-phosphate. Second, the mitochondrial outer membrane enzyme glycerol-3-phosphate acyltransferase esterifies an acyl-group to the sn-1 position of sn-glycerol 3-phosphate to form 1-acyl-sn-glycerol 3-phosphate (lysophosphatidic acid or LPA). Third, the enzyme 1-acyl-sn-glycerol-3-phosphate acyltransferase converts LPA into phosphatidic acid (PA or 1,2-diacyl-sn-glycerol 3-phosphate) by esterifying an acyl-group to the sn-2 position of the glycerol backbone. PA is then transferred to the inner mitochondrial membrane to continue cardiolipin synthesis. Fourth, magnesium-dependent phosphatidate cytidylyltransferase catalyzes the conversion of PA into CDP-diacylglycerol. Fifth, CDP-diacylglycerol--glycerol-3-phosphate 3-phosphatidyltransferase synthesizes phosphatidylglycerophosphate (PGP). Sixth, phosphatidylglycerophosphatase and protein-tyrosine phosphatase dephosphorylates PGP to form phosphatidylglycerol (PG). Last, cardiolipin synthase catalyzes the synthesis of cardiolipin by transferring a phosphatidyl group from a second CDP-diacylglycerol to PG. It requires a divalent metal cation cofactor.

References
PMID 3027100, PMID 3755721, PMID 3015943, PMID 1721057, PMID 16682971, PMID 16141072